Roseibacterium-elongatum (paromita98/RECONSTRUCTION-OF-GENOME-SCALE-METABOLIC-MODEL): 4,5-dichlorocatechol degradation
Organism: Roseicyclus elongatus
3 reactions and 6 genes.

reaction | equation | compartment | EC | gene rule | PMID
3-oxoadipate:NAD+ oxidoreductase | H+ + NADH + Maleylacetate → NAD + 3-Oxoadipate | cytosol | 1.3.1.32 | NZ_CP004372_1_1262262_1260847 or NZ_CP004372_1_1632638_1631514 or NZ_CP004372_1_2198498_2197077 or NZ_CP004372_1_3537424_3536006 or NZ_CP004372_1_561563_560139 or NZ_CP004372_1_776110_774680 | -
3-oxoadipate:NADP+ oxidoreductase | H+ + NADPH + Maleylacetate → NADP + 3-Oxoadipate | cytosol | 1.3.1.32 | NZ_CP004372_1_1262262_1260847 or NZ_CP004372_1_1632638_1631514 or NZ_CP004372_1_2198498_2197077 or NZ_CP004372_1_3537424_3536006 or NZ_CP004372_1_561563_560139 or NZ_CP004372_1_776110_774680 | -
maleylacetate reductase | H+ + NADH + 5-Methylmaleylacetate → NAD + 2-Methyl-3-oxoadipate | cytosol | 1.3.1.32 | NZ_CP004372_1_1262262_1260847 or NZ_CP004372_1_1632638_1631514 or NZ_CP004372_1_2198498_2197077 or NZ_CP004372_1_3537424_3536006 or NZ_CP004372_1_561563_560139 or NZ_CP004372_1_776110_774680 | -

Genes: NZ_CP004372_1_1262262_1260847, NZ_CP004372_1_1632638_1631514, NZ_CP004372_1_2198498_2197077, NZ_CP004372_1_3537424_3536006, NZ_CP004372_1_561563_560139, NZ_CP004372_1_776110_774680